AGORA2 Helicobacter pylori Hp P 4: Beta-alanine metabolism
Organism: Helicobacter pylori Hp P 4
3 reactions and 4 genes.
Reactions are grouped by the subsystem they have in other AGORA2 strains.

1. Aminobutyraldehyde Dehydrogenase (ABUTD), EC 1.2.1.-, 1.2.1.19, 1.2.1.3
   4-Aminobutanal + H2O + NAD+ => 4-Aminobutanoate + 2 H+ + NADH  (cytoplasm)
   Genes: AYS44_RS06875 or WP_000860975.1

2. Aspartate 1-Decarboxylase (ASP1DC), EC 4.1.1.11, 4.1.1.15
   L-aspartate + H+ => beta-alanine + CO2  (cytoplasm)
   Genes: 992075.3.230.peg

3. beta-Alanyl-N(pai)-methyl-L-histidine hydrolase (BAMHH)
   Anserine + H2O <=> 3-Methylhistidine + beta-alanine  (cytoplasm)
   Genes: AYS44_RS02985

Genes: AYS44_RS06875, WP_000860975.1, 992075.3.230.peg, AYS44_RS02985